One subsystem of model_modified (SysBioChalmers/EnzymeConstrained_humanModels), a genome-scale metabolic model of Homo sapiens: 9 reactions and 24 genes.

- 2 H+ + 2 NADPH + palmitoyl-CoA -> CoA + hexadecanol + 2 NADP+ in the peroxisome. HMR_0703 (EC 1.2.1.2), encoded by FAR1. PMID 15220348.
- 2-acyl-1-alkyl-sn-glycero-3-phosphate + H2O -> 1-alkyl-2-acylglycerol + Pi in the cytosol. HMR_7598 (EC 3.1.3.4), encoded by PLPP1 or LPIN2 or PLPPR2 or PLPPR3 or LPIN3 or LPIN1 or PLPP2 or PLPP5 or PLPP3 or PLPP4.
- 1-alkyl-2-acylglycerol + CDP-choline -> 1-radyl-2-acyl-sn-glycero-3-phosphocholine + CMP in the cytosol. HMR_7600 (EC 2.7.8.2), encoded by CHPT1 or CEPT1.
- 1-radyl-2-acyl-sn-glycero-3-phosphocholine + H2O -> 1-organyl-2-lyso-sn-glycero-3-phosphocholine + fatty acid-LD-TG2 pool in the cytosol. HMR_7615 (EC 3.1.1.4), encoded by PLA2G4C or PLA2G4A or PLA2G12A or PLB1 or PLAAT3 or PLA2G6.
- 1-organyl-2-lyso-sn-glycero-3-phosphocholine + acyl-CoA-LD-TG2 pool -> 1-radyl-2-acyl-sn-glycero-3-phosphocholine + CoA in the cytosol. HMR_7614 (EC 2.3.1.23), encoded by LPCAT2 or LPCAT3 or LPCAT1 or LPCAT4.
- 1-alkenyl-2-acylglycerol + CDP-ethanolamine <-> CMP + O-1-alk-1-enyl-2-acyl-sn-glycero-3-phosphoethanolamine in the cytosol. HMR_7604 (EC 2.7.8.1), encoded by CEPT1 or SELENOI.
- H2O + O-1-alk-1-enyl-2-acyl-sn-glycero-3-phosphoethanolamine -> 1-(1-alkenyl)-sn-glycero-3-phosphoethanolamine + fatty acid-LD-TG2 pool in the cytosol. HMR_7603 (EC 3.1.1.4), encoded by PLA2G4C or PLA2G4A or PLA2G12A or PLB1 or PLAAT3 or PLA2G6.
- 1-(1-alkenyl)-sn-glycero-3-phosphoethanolamine + acyl-CoA-LD-TG2 pool -> CoA + O-1-alk-1-enyl-2-acyl-sn-glycero-3-phosphoethanolamine in the cytosol. HMR_7602 (EC 2.3.1.23), encoded by LPCAT2 or LPCAT3 or LPCAT1 or LPCAT4.
- 1-alkyl-2-acetyl-sn-glycerol + CDP-choline <-> 2-acetyl-1-alkyl-sn-glycero-3-phosphocholine + CMP in the cytosol. HMR_7610 (EC 2.7.8.2), encoded by CHPT1 or CEPT1.

Subsystem: Ether lipid metabolism